# De Novo Triacylglycerol Biosynthesis TG(14:1(9Z)/24:1(15Z)/22:5(4Z,7Z,10Z,13Z,16Z)) (SMP0020932, PW021807)

Organism: Homo sapiens
Category: Metabolic

## Description
A triglyceride (TG, triacylglycerol, TAG, or triacylglyceride) is an ester derived from glycerol and three fatty acids. Triglycerides are the main constituents of body fat in humans and other animals, as well as vegetable fat. They are also present in the blood to enable the bidirectional transference of adipose fat and blood glucose from the liver, and are a major component of human skin oils. (Wikipedia) De novo biosynthesis of triglycerides is also known as the phosphatidic acid pathway, and it is mainly associated with the liver and adipose tissue. All membrane-localized enzymes are coloured dark green in the image. First, dihydroxyacetone phosphate (or glycerone phosphate) from glycolysis is used by the cytosolic enzyme glycerol-3-phosphate dehydrogenase [NAD(+)] to synthesize sn-glycerol 3-phosphate. Second, the mitochondrial outer membrane enzyme glycerol-3-phosphate acyltransferase esterifies an acyl-group to the sn-1 position of sn-glycerol 3-phosphate to form 1-acyl-sn-glycerol 3-phosphate (lysophosphatidic acid or LPA). The next three steps are localized to the endoplasmic reticulum membrane. The enzyme 1-acyl-sn-glycerol-3-phosphate acyltransferase converts LPA into phosphatidic acid (1,2-diacyl-sn-glycerol 3-phosphate) by esterifying an acyl-group to the sn-2 position of the glycerol backbone. Next, magnesium-dependent phosphatidate phosphatase catalyzes the conversion of phosphatidic acid into diacylglycerol. Last, the enzyme diacylglycerol O-acyltransferase synthesizes triacylglycerol from diacylglycerol and a fatty acyl-CoA.

## Reactions and transport
1. NADH + Dihydroxyacetone phosphate + Hydrogen Ion => NAD + Glycerol 3-phosphate; enzyme: Glycerol-3-phosphate dehydrogenase [NAD(+)], cytoplasmic (GPD1)
2. Myristoleoyl-CoA + Glycerol 3-phosphate => Coenzyme A + LPA(14:1(9Z)/0:0); enzyme: Glycerol-3-phosphate acyltransferase 1, mitochondrial (GPAM)
3. Nervonoyl-CoA + LPA(14:1(9Z)/0:0) => Coenzyme A + PA(14:1(9Z)/24:1(15Z)); enzyme: 1-acyl-sn-glycerol-3-phosphate acyltransferase alpha (AGPAT1)
4. Water + PA(14:1(9Z)/24:1(15Z)) => DG(14:1(9Z)/24:1(15Z)/0:0) + Phosphate; enzyme: Phosphatidate phosphatase LPIN1 (LPIN1)
5. Osbondoyl-CoA + DG(14:1(9Z)/24:1(15Z)/0:0) => Coenzyme A + TG(14:1(9Z)/24:1(15Z)/22:5(4Z,7Z,10Z,13Z,16Z)); enzyme: Diacylglycerol O-acyltransferase 1 (DGAT1)

## Linked pathways
Glycolysis via Dihydroxyacetone phosphate

## Proteins
Glycerol-3-phosphate acyltransferase 1, mitochondrial (GPAM, Q9HCL2); Glycerol-3-phosphate dehydrogenase [NAD(+)], cytoplasmic (GPD1, P21695); 1-acyl-sn-glycerol-3-phosphate acyltransferase alpha (AGPAT1, Q99943); Diacylglycerol O-acyltransferase 1 (DGAT1, O75907); Phosphatidate phosphatase LPIN1 (LPIN1, Q14693)

## Metabolites
Coenzyme A; DG(14:1(9Z)/24:1(15Z)/0:0); Dihydroxyacetone phosphate; Glycerol 3-phosphate; Hydrogen Ion; LPA(14:1(9Z)/0:0); Myristoleoyl-CoA; NAD; NADH; Nervonoyl-CoA; Osbondoyl-CoA; PA(14:1(9Z)/24:1(15Z)); Phosphate; TG(14:1(9Z)/24:1(15Z)/22:5(4Z,7Z,10Z,13Z,16Z)); Water

## References
PMID 18238778, PMID 21873652, PMID 16214399, PMID 8944226, PMID 24549054, PMID 7772607, PMID 14702039, PMID 17974005